filtered-Reactions.tbl (DriesClose/Validation-PaRMMoSaHN): purine deoxyribonucleosides salvage
Organism: an organism or community that the file does not name
5 reactions and 5 genes.

1. ATP:5-hydroxymethyldeoxycytidylate phosphotransferase, EC 2.7.4.13, 2.7.4.12
   ADP + 2'-Deoxy-5-hydroxymethylcytidine-5'-diphosphate <-> H+ + ATP + 5-Hydroxymethyldeoxycytidylate  (cytosol)
   Genes: KDHFCO_11165
   KEGG R00140; MetaNetX MNXR106406

2. ATP:dAMP phosphotransferase, EC 2.7.4.3
   H+ + ATP + dAMP <-> ADP + dADP  (cytosol)
   Genes: KDHFCO_11165 or KDHFCO_12245
   KEGG R01547; MetaNetX MNXR96117

3. ATP:(d)GMP phosphotransferase, EC 2.7.4.8
   H+ + ATP + dGMP <-> ADP + dGDP  (cytosol)
   Genes: KDHFCO_11165
   KEGG R02090; MetaNetX MNXR97320

4. ATP:dTMP phosphotransferase, EC 2.7.4.12, 2.7.4.13, 2.7.4.9
   H+ + ATP + dTMP <-> ADP + dTDP  (cytosol)
   Genes: KDHFCO_02175 or KDHFCO_11165
   KEGG R02094; MetaNetX MNXR97804

5. ATP:deoxynucleoside 5'-phosphotransferase, EC 2.7.1.74, 2.7.1.113, 2.7.1.145
   ATP + Deoxynucleoside <-> ADP + Deoxynucleoside 5'-phosphate  (cytosol)
   Genes: KDHFCO_02500 or KDHFCO_06990
   KEGG R05806; MetaNetX MNXR109850